One subsystem of m9-EX_glyc_e:5.0-deletion_Ar2Context_Model (extrevaro/e-merlin), a genome-scale metabolic model of Escherichia coli str. K-12 substr. MG1655: 10 reactions and 13 genes.
The model file names no subsystems; reactions are grouped by the subsystem or pathway that their identifiers have in BiGG, VMH, KEGG or MetaCyc, so a group may be only a fragment of its pathway.

- ATP C10H12N5O13P3 + (R)-Glycerate -> ADP C10H12N5O10P2 + D-Glycerate 2-phosphate + H+ in the cytosol. Glycerate kinase (EC 2.7.1.165, 2.7.1.31), encoded by garK [b3124].
- 3-Phospho-D-glycerate + NAD+ -> 3-Phosphohydroxypyruvate + H+ + NADH in the cytosol. Phosphoglycerate dehydrogenase (EC 1.1.1.95), encoded by serA [b2913].
- 3-Phosphohydroxypyruvate + L-Glutamate -> 2-Oxoglutarate + O-Phospho-L-serine in the cytosol. Phosphoserine transaminase (EC 2.6.1.52), encoded by serC [b0907].
- H2O + O-Phospho-L-serine -> Phosphate + L-Serine in the cytosol. Phosphoserine phosphatase (L-serine) (EC 3.1.3.3), encoded by serB [b4388].
- 5,6,7,8-Tetrahydrofolate + L-Serine <-> Glycine + H2O + 5,10-Methylenetetrahydrofolate in the cytosol. Glycine hydroxymethyltransferase, reversible (EC 2.1.2.1), encoded by glyA [b2551].
- Acetyl-CoA + Glycine <-> L-2-Amino-3-oxobutanoate + CoA in the cytosol. Glycine C-acetyltransferase (EC 2.3.1.29, 2.3.1.37), encoded by kbl [b3617].
- L-Serine -> Ammonium + Pyruvate in the cytosol. L-serine deaminase (EC 4.3.1.15, 4.3.1.17, 4.3.1.19), encoded by sdaA [b1814] or sdaB [b2797] or tnaA [b3708] or tdcG [b4471].
- H2O + O-Phospho-L-serine -> Phosphate + L-Serine in the periplasm. Phospho-L-serine phosphatase (periplasmic) (EC 3.1.3.3), encoded by aphA [b4055].
- D-Serine -> Ammonium + Pyruvate in the cytosol. D-serine deaminase (EC 4.3.1.18), encoded by dsdA [b2366].
- NAD+ + L-Threonine -> L-2-Amino-3-oxobutanoate + H+ + NADH in the cytosol. L-threonine dehydrogenase (EC 1.1.1.103), encoded by tdh [b3616].

Genes: glyA, kbl, garK, serA, serC, serB, aphA, dsdA, sdaA, sdaB, tnaA, tdcG, tdh

Subsystem: Glycine and Serine Metabolism